A KEGG organism pathway
Organism: Bacillus thuringiensis MC28 (Prokaryotes > Bacteria > Bacilli > Bacillus)
Derived from the reference map by orthology, which does not show that the pathway is active here.

[Reaction sequence 1]
1) 5-(2-Hydroxyethyl)-4-methylthiazole => 4-Methyl-5-(2-phosphooxyethyl)thiazole. ATP + 5-(2-Hydroxyethyl)-4-methylthiazole <=> ADP + 4-Methyl-5-(2-phosphooxyethyl)thiazole (R04448, EC 2.7.1.50). Catalysed by hydroxyethylthiazole kinase: thiM (MC28_5099).
2) New starting compound: 4-Amino-5-hydroxymethyl-2-methylpyrimidine => 4-Amino-2-methyl-5-(phosphooxymethyl)pyrimidine. ATP + 4-Amino-5-hydroxymethyl-2-methylpyrimidine <=> ADP + 4-Amino-2-methyl-5-(phosphooxymethyl)pyrimidine (R03471, EC 2.7.1.49). Catalysed by hydroxymethylpyrimidine/phosphomethylpyrimidine kinase: MC28_0014.
3) 4-Amino-2-methyl-5-(phosphooxymethyl)pyrimidine => 4-Amino-5-hydroxymethyl-2-methylpyrimidine diphosphate. ATP + 4-Amino-2-methyl-5-(phosphooxymethyl)pyrimidine <=> ADP + 4-Amino-5-hydroxymethyl-2-methylpyrimidine diphosphate (R04509, EC 2.7.4.7). Catalysed by hydroxymethylpyrimidine/phosphomethylpyrimidine kinase: MC28_0014.
4) 4-Amino-5-hydroxymethyl-2-methylpyrimidine diphosphate + 4-Methyl-5-(2-phosphooxyethyl)thiazole => Thiamin monophosphate. 4-Amino-5-hydroxymethyl-2-methylpyrimidine diphosphate + 4-Methyl-5-(2-phosphooxyethyl)thiazole <=> Diphosphate + Thiamin monophosphate (R03223, EC 2.5.1.3). Catalysed by thiamine-phosphate pyrophosphorylase: thiE (MC28_5100).

[Reaction sequence 2 (genes listed for only part of it)]
1) Sulfur-carrier protein => Adenylyl-[sulfur-carrier protein]. Sulfur-carrier protein + ATP <=> Adenylyl-[sulfur-carrier protein] + Diphosphate (R07459, EC 2.7.7.73). Catalysed by sulfur carrier protein ThiS adenylyltransferase: MC28_0013.
2) Adenylyl-[sulfur-carrier protein] => Thiocarboxy-[sulfur-carrier protein]. [Enzyme]-S-sulfanylcysteine + Adenylyl-[sulfur-carrier protein] + Reduced acceptor <=> AMP + Thiocarboxy-[sulfur-carrier protein] + [Enzyme]-cysteine + Acceptor (R07461, EC 2.8.1.4). Catalysed by tRNA uracil 4-sulfurtransferase: thiI (MC28_3925).
3) New starting compound: Glycine => Iminoglycine. Glycine + Oxygen <=> Iminoglycine + Hydrogen peroxide (R07463, EC 1.4.3.19). Catalysed by glycine oxidase: MC28_0010.
4) 1-Deoxy-D-xylulose 5-phosphate + Iminoglycine + Thiocarboxy-[sulfur-carrier protein] => 2-[(2R,5Z)-2-Carboxy-4-methylthiazol-5(2H)-ylidene]ethyl phosphate. 1-Deoxy-D-xylulose 5-phosphate + Iminoglycine + Thiocarboxy-[sulfur-carrier protein] <=> 2-[(2R,5Z)-2-Carboxy-4-methylthiazol-5(2H)-ylidene]ethyl phosphate + Sulfur-carrier protein + 2 H2O (R10247, EC 2.8.1.10). Catalysed by thiazole synthase: thiG (MC28_0012).
5) 2-[(2R,5Z)-2-Carboxy-4-methylthiazol-5(2H)-ylidene]ethyl phosphate <=> 2-(2-Carboxy-4-methylthiazol-5-yl)ethyl phosphate (R09977, EC 5.3.99.10). Catalysed by thiazole tautomerase (transcriptional regulator TenI): MC28_0009.
6) New starting compound: Aminoimidazole ribotide => 4-Amino-2-methyl-5-(phosphooxymethyl)pyrimidine. Aminoimidazole ribotide + S-Adenosyl-L-methionine <=> 4-Amino-2-methyl-5-(phosphooxymethyl)pyrimidine + 5'-Deoxyadenosine + L-Methionine + Formate + CO (R03472, EC 4.1.99.17). Catalysed by phosphomethylpyrimidine synthase: thiC (MC28_4461).
7) 4-Amino-2-methyl-5-(phosphooxymethyl)pyrimidine => 4-Amino-5-hydroxymethyl-2-methylpyrimidine diphosphate. Reaction R04509 (MC28_0014), as in step 3 of reaction sequence 1.
8) 4-Amino-5-hydroxymethyl-2-methylpyrimidine diphosphate + 2-(2-Carboxy-4-methylthiazol-5-yl)ethyl phosphate => Thiamin monophosphate. 4-Amino-5-hydroxymethyl-2-methylpyrimidine diphosphate + 2-(2-Carboxy-4-methylthiazol-5-yl)ethyl phosphate <=> Thiamin monophosphate + Diphosphate + CO2 (R10712, EC 2.5.1.3). Catalysed by thiamine-phosphate pyrophosphorylase: thiE.
9) Thiamin monophosphate => Thiamin diphosphate. Reaction R00617. No gene is listed for this step.

[Further reactions]
Thiamin monophosphate => Thiamine. Thiamin monophosphate + H2O <=> Thiamine + Orthophosphate (R02135, EC 3.1.3.1, 3.1.3.100). Catalysed by alkaline phosphatase: MC28_3638, MC28_2189; ribosome biogenesis GTPase / thiamine phosphate phosphatase: MC28_1230, rsgA (MC28_3084).
Thiamine => Thiamin diphosphate. ATP + Thiamine <=> AMP + Thiamin diphosphate (R00619, EC 2.7.6.2). Catalysed by thiamine pyrophosphokinase: MC28_3082.
Thiamin diphosphate => Thiamin monophosphate. Thiamin diphosphate + H2O <=> Thiamin monophosphate + Orthophosphate (R00615, EC 3.6.1.-). Catalysed by ribosome biogenesis GTPase / thiamine phosphate phosphatase: MC28_1230, rsgA.
Thiamin diphosphate => Thiamin triphosphate. Thiamin diphosphate + ADP <=> Thiamin triphosphate + AMP (R11319, EC 2.7.4.3). Catalysed by adenylate kinase: adk (MC28_4843).
Thiamine => 4-Amino-5-hydroxymethyl-2-methylpyrimidine + 5-(2-Hydroxyethyl)-4-methylthiazole. Thiamine + H2O <=> 4-Amino-5-hydroxymethyl-2-methylpyrimidine + 5-(2-Hydroxyethyl)-4-methylthiazole + H+ (R02133, EC 3.5.99.2). Catalysed by thiaminase (transcriptional activator TenA): MC28_0005, MC28_1809.
N-Formyl-4-amino-5-aminomethyl-2-methylpyrimidine => 4-Amino-5-aminomethyl-2-methylpyrimidine. N-Formyl-4-amino-5-aminomethyl-2-methylpyrimidine + H2O <=> 4-Amino-5-aminomethyl-2-methylpyrimidine + Formate (R11313, EC 3.5.1.-). Catalysed by formylaminopyrimidine deformylase: MC28_5220.
4-Amino-5-aminomethyl-2-methylpyrimidine => 4-Amino-5-hydroxymethyl-2-methylpyrimidine. 4-Amino-5-aminomethyl-2-methylpyrimidine + H2O <=> 4-Amino-5-hydroxymethyl-2-methylpyrimidine + Ammonia (R09993, EC 3.5.99.2). Catalysed by thiaminase (transcriptional activator TenA): MC28_0005, MC28_1809.
D-Glyceraldehyde 3-phosphate + Pyruvate => 1-Deoxy-D-xylulose 5-phosphate. Pyruvate + D-Glyceraldehyde 3-phosphate <=> 1-Deoxy-D-xylulose 5-phosphate + CO2 (R05636, EC 2.2.1.7). Catalysed by 1-deoxy-D-xylulose-5-phosphate synthase: dxs (MC28_3469).
[Enzyme]-cysteine + L-Cysteine => [Enzyme]-S-sulfanylcysteine. [Enzyme]-cysteine + L-Cysteine <=> [Enzyme]-S-sulfanylcysteine + L-Alanine (R07460, EC 2.8.1.7). Catalysed by cysteine desulfurase: MC28_3688, MC28_3722, MC28_3926.

The pathway described above: Thiamine metabolism - Bacillus thuringiensis MC28
KEGG pathway btm00730
Class: Metabolism > Metabolism of cofactors and vitamins

[Modules complete in this genome]
Thiamine salvage pathway, HMP/HET => TMP (M00899)
